Valine, leucine, and isoleucine metabolism in Bacillus subtilis subsp. subtilis str. 168
Subsystem of hl2_transposed_filled_constrained (YahyaFarooqi/AntiGEM), a genome-scale metabolic model of Bacillus subtilis subsp. subtilis str. 168. It holds 15 reactions and 14 genes.
The model file names no subsystems; reactions are grouped by the subsystem or pathway that their identifiers have in BiGG, VMH, KEGG or MetaCyc, so a group may be only a fragment of its pathway.

reaction | equation | compartment | EC | gene rule | PMID
Acyl CoA dehydrogenase  isobutyryl CoA | 2 Isobutyryl-CoA + O2 -> 2 2-Methylprop-2-enoyl-CoA + 2 H2O | cytosol | 1.3.99.2 | ydbM [BSU04520] or ldeJ [BSU18260] or fadE [BSU32820] | -
Dihydroxy-acid dehydratase (2,3-dihydroxy-3-methylbutanoate) | (R)-2,3-Dihydroxy-3-methylbutanoate -> 3-Methyl-2-oxobutanoate + H2O | cytosol | 4.2.1.9 | ilvD [BSU21870] | -
2-isopropylmalate synthase | 3-Methyl-2-oxobutanoate + Acetyl-CoA + H2O -> 3-Carboxy-3-hydroxy-4-methylpentanoate + CoA + H+ | cytosol | 2.3.3.13 | leuA [BSU28280] | -
2-isopropylmalate hydratase | 2-Isopropylmaleate + H2O <-> 3-Carboxy-3-hydroxy-4-methylpentanoate | cytosol | 4.2.1.33 | leuC [BSU28260] and leuD [BSU28250] | -
Valine transaminase | 2-Oxoglutarate + L-Valine <-> 3-Methyl-2-oxobutanoate + L-Glutamate | cytosol | 2.6.1.42, 2.6.1.6 | ilvK [BSU38550] or ilvE [BSU02390] | -
Isoleucine transaminase | 2-Oxoglutarate + L-Isoleucine <-> (S)-3-Methyl-2-oxopentanoate + L-Glutamate | cytosol | 2.6.1.42 | ilvE [BSU02390] or ilvK [BSU38550] | -
Leucine transaminase | 2-Oxoglutarate + L-Leucine <-> 4-Methyl-2-oxopentanoate + L-Glutamate | cytosol | 2.6.1.42, 2.6.1.6, 2.6.1.67 | ilvK [BSU38550] or ilvE [BSU02390] | -
3-isopropylmalate dehydrogenase | 3-Carboxy-2-hydroxy-4-methylpentanoate + NAD+ -> 3-Carboxy-4-methyl-2-oxopentanoate + H+ + NADH | cytosol | 1.1.1.85 | leuB [BSU28270] | -
2-Oxo-4-methyl-3-carboxypentanoate decarboxylation | 3-Carboxy-4-methyl-2-oxopentanoate + H+ -> 4-Methyl-2-oxopentanoate + CO2 | cytosol | 1.1.1.85 | - | -
3-isopropylmalate dehydratase | 3-Carboxy-2-hydroxy-4-methylpentanoate <-> 2-Isopropylmaleate + H2O | cytosol | 4.2.1.33 | leuC [BSU28260] and leuD [BSU28250] | -
Ketol-acid reductoisomerase (2,3-dihydroxy-3-methylbutanoate) | (R)-2,3-Dihydroxy-3-methylbutanoate + NADP+ <-> (S)-2-Acetolactate + H+ + NADPH | cytosol | 1.1.1.86, 1.1.1.383 | ilvC [BSU28290] | -
Acetolactate synthase | H+ + 2 Pyruvate -> (S)-2-Acetolactate + CO2 | cytosol | 2.2.1.6 | (ilvB [BSU28310] and ilvH [BSU28300]) or alsS [BSU36010] | -
2-aceto-2-hydroxybutanoate synthase | 2-Oxobutanoate + H+ + Pyruvate -> (S)-2-Aceto-2-hydroxybutanoate + CO2 | cytosol | 2.2.1.6 | alsS [BSU36010] or (ilvB [BSU28310] and ilvH [BSU28300]) | -
Ketol-acid reductoisomerase (2-Acetolactate) | (S)-2-Aceto-2-hydroxybutanoate + H+ + NADPH <-> (R)-2,3-Dihydroxy-3-methylpentanoate + NADP+ | cytosol | 1.1.1.86 | ilvC [BSU28290] | -
Dihydroxy-acid dehydratase (2,3-dihydroxy-3-methylpentanoate) | (R)-2,3-Dihydroxy-3-methylpentanoate -> (S)-3-Methyl-2-oxopentanoate + H2O | cytosol | 4.2.1.9 | ilvD [BSU21870] | -

Genes: ydbM, ldeJ, fadE, ilvD, ilvE, ilvK, leuB, leuA, leuC, leuD, ilvC, ilvB, ilvH, alsS